One subsystem of iGC535_FructoseHigh (abzuniga22/gem3), a genome-scale metabolic model of Nitrosomonas europaea: 11 reactions and 9 genes.

1. S-adenosylhomocysteine nucleosidase, EC 3.2.2.9
   S-Adenosyl-L-homocysteine + H2O => Adenine + S-Ribosyl-L-homocysteine  (cytosol)
   Genes: ALW85_RS10320

2. Serine O-acetyltransferase, EC 2.3.1.30
   Acetyl-CoA + L-Serine <=> O-Acetyl-L-serine + CoA  (cytosol)
   Genes: (ALW85_RS03030) or (ALW85_RS08825)

3. Cysteine synthase, EC 2.5.1.47, 2.5.1.65
   O-Acetyl-L-serine + Hydrogen sulfide => Acetate + L-Cysteine + H+  (cytosol)
   Genes: ALW85_RS07550

4. Cysteine Desulfhydrase, EC 4.4.1.1, 4.4.1.28, 4.4.1.8
   L-Cysteine + H2O => Hydrogen sulfide + Ammonium + Pyruvate  (cytosol)
   Genes: ALW85_RS12505

5. O acetylhomoserine  thiol  lyase, EC 2.5.1.49
   O Acetyl L homoserine + Hydrogen sulfide => Acetate + H+ + L-Homocysteine  (cytosol)
   Genes: (ALW85_RS03655) or (ALW85_RS08835)

6. Cystathionine beta synthase, EC 4.2.1.22
   L-Homocysteine + L-Serine => L-Cystathionine + H2O  (cytosol)
   Genes: ALW85_RS07550

7. Cystathionine g lyase, EC 4.4.1.1
   L-Cystathionine + H2O => 2-Oxobutanoate + L-Cysteine + Ammonium  (cytosol)
   Genes: ALW85_RS03655

8. Cystathionine b-lyase, EC 4.4.1.8
   L-Cystathionine + H2O => L-Homocysteine + Ammonium + Pyruvate  (cytosol)
   Genes: ALW85_RS12505

9. Methionine synthase, EC 2.1.1.13
   5-Methyltetrahydrofolate + L-Homocysteine => H+ + L-Methionine + 5,6,7,8-Tetrahydrofolate  (cytosol)
   Genes: ALW85_RS08475

10. Methionine adenosyltransferase, EC 2.5.1.6
   ATP + H2O + L-Methionine => S-Adenosyl-L-methionine + Phosphate + Diphosphate  (cytosol)
   Genes: ALW85_RS03450

11. O-succinylhomoserine lyase (H2S), EC 2.5.1.-, 2.5.1.48
   Hydrogen sulfide + O-Succinyl-L-homoserine <=> H+ + L-Homocysteine + Succinate  (cytosol)
   Genes: (ALW85_RS03655) or (ALW85_RS08835)

Subsystem: Cysteine and Methionine Metabolism